EMBL GEMs Pleurocapsa sp PCC 7327, a genome-scale metabolic model of Pleurocapsa sp PCC 7327: subsystems with one or two reactions
The model file names no subsystems; reactions are grouped by the subsystem or pathway that their identifiers have in BiGG, VMH, KEGG or MetaCyc, so a group may be only a fragment of its pathway.

Propanoate metabolism
- ATP + Coenzyme A + Propionate (n-C3:0) -> AMP + Propanoyl-CoA + Diphosphate in the cytosol. Acetyl-CoA synthase (propionate) (EC 6.2.1.17), encoded by WP_015144647.1.
- ATP + Bicarbonate + Propanoyl-CoA -> ADP + H+ + (S)-Methylmalonyl-CoA + Phosphate in the cytosol. Propionyl-CoA carboxylase (EC 6.4.1.3), no gene assigned.

Nucleotides
- DAMP + DATP <-> 2 DADP in the cytosol. Adenylate kinase (d form), no gene assigned.
- ATP + H+ + Sulfate -> Adenosine 5'-phosphosulfate + Diphosphate in the cytosol. Sulfate adenylyltransferase (EC 2.7.7.4), encoded by WP_015143627.1.

Purine synthesis
- Adenosine + GTP -> AMP + GDP + H+ in the cytosol. Adenosine kinase, no gene assigned.

Thiamine metabolism
- 5-amino-1-(5-phospho-D-ribosyl)imidazole + 2 H+ -> 4-Amino-5-hydroxymethyl-2-methylpyrimidine + Glycolaldehyde + Phosphate in the cytosol. 4 amino 5 hydroxymethyl 2 methylpyrimidine synthetase, encoded by WP_015144825.1.
- H2O + Thiamin -> 4-Amino-5-hydroxymethyl-2-methylpyrimidine + 4-Methyl-5-(2-hydroxyethyl)-thiazole + H+ in the cytosol. Thiaminase (EC 3.5.99.2), encoded by WP_015141891.1 or WP_015142877.1.

IMP Biosynthesis
- 5-amino-1-(5-phospho-D-ribosyl)imidazole + CO2 <-> 5-amino-1-(5-phospho-D-ribosyl)imidazole-4-carboxylate + H+ in the cytosol. Phosphoribosylaminoimidazole carboxylase (EC 4.1.1.21), encoded by WP_015142434.1 and WP_015143457.1.

Glycerolipid metabolism
- D-Glyceraldehyde + H+ + Nicotinamide adenine dinucleotide phosphate - reduced -> Glycerol + Nicotinamide adenine dinucleotide phosphate in the cytosol. Alcohol dehydrogenase  glycerol  NADP (EC 1.1.1.72), encoded by WP_015145571.1.
- D-Glyceraldehyde + H2O + Nicotinamide adenine dinucleotide -> (R)-Glycerate + 2 H+ + Nicotinamide adenine dinucleotide - reduced in the cytosol. D-Glyceraldehyde dehydrogenase (EC 1.2.1.3), encoded by WP_015141948.1.

Redox Metabolism
- Formaldehyde + H2O + Nicotinamide adenine dinucleotide -> Formate + 2 H+ + Nicotinamide adenine dinucleotide - reduced in the cytosol. Aldehyde dehydrogenase  formaldehyde  NAD (EC 1.2.1.46), encoded by WP_015141948.1 or WP_015145806.1.

Urea cycle/amino group metabolism
- L-Arginine + H2O -> Ornithine + Urea in the cytosol. Arginase (EC 3.5.3.1), encoded by WP_015142905.1.

Alternate Carbon and Nitrogen source, Amines and Polyamines Metabolism
- Betaine aldehyde + H2O + Nicotinamide adenine dinucleotide phosphate -> Glycine betaine + 2 H+ + Nicotinamide adenine dinucleotide phosphate - reduced in the cytosol. Betaine-aldehyde dehydrogenase (EC 1.2.1.8), no gene assigned.
- H2O + Choline sulfate -> Choline + H+ + Sulfate in the cytosol. CHOLINE-SULFATASE-RXN (EC 3.1.6.6), encoded by WP_015143751.1.

Coenzymes and prosthetic groups
- Dethiobiotin + 2 Sulfur -> Biotin + H+ + Hydrogen sulfide in the cytosol. Biotin synthase (EC 2.8.1.6), encoded by WP_015144883.1.

Aromatic Compounds Degradation, Toluene Pathway
- O2 + Catechol -> 2-Hydroxymuconate semialdehyde in the cytosol. Catechol 2 3 dioxygenase (EC 1.13.11.2), no gene assigned.
- H2O + 2-Hydroxymuconate semialdehyde -> Formate + 2 H+ + 2-Oxopent-4-enoate in the cytosol. 2 hydroxymuconic semi aldehyde (EC 3.7.1.9), encoded by WP_015145610.1.

Other Amino Acid Metabolism
- Choline + Nicotinamide adenine dinucleotide -> Betaine aldehyde + H+ + Nicotinamide adenine dinucleotide - reduced in the cytosol. Choline dehydrogenase (EC 1.1.1.1), encoded by WP_015142032.1 or WP_015143015.1 or WP_015143327.1.
- L-Alanine + Reduced glutathione -> Cys-Gly + 5 L Glutamyl L alanine in the cytosol. G glutamyltransferase (EC 2.3.2.2), no gene assigned.

Nucleotide Metabolism
- ATP + Ammonium + UTP -> ADP + CTP + 2 H+ + Phosphate in the cytosol. CTP synthase  NH3 (EC 6.3.4.2), encoded by WP_015143109.1.
- H+ + H2O + 5-Methylcytosine <-> Ammonium + Thymine in the cytosol. 5-Methylcytosine aminohydrolase (EC 3.5.4.1), encoded by WP_071880648.1.

cyanophycin metabolism
- 2 H2O + Cyanophycin (multi-Larginyl-poli [L--aspartic acid]) polimer (n+2) -> L-Arginine + L-Aspartate + Cyanophycin (multi-Larginyl-poli [L--aspartic acid]) polimer (n) in the cytosol. Cyanophycinase, encoded by WP_041392038.1.
- L-Arginine + L-Aspartate + 2 ATP + Cyanophycin (multi-Larginyl-poli [L--aspartic acid]) polimer (n) -> 2 ADP + 2 H+ + 2 Phosphate + Cyanophycin (multi-Larginyl-poli [L--aspartic acid]) polimer (n+2) in the cytosol. Cyanophycin sinthetase, encoded by WP_015143788.1.

Pyrimidine metabolism
- CTP + H+ + H2O -> Ammonium + UTP in the cytosol. DCTP deaminase (EC 3.5.4.13), encoded by WP_015142927.1.
- H+ + IDP + Phosphoenolpyruvate -> ITP + Pyruvate in the cytosol. Pyruvate kinase(5) (EC 2.7.1.40), encoded by WP_015143147.1.

Folate biosynthesis
- Dihydroneopterin -> Glycolaldehyde + 2 Amino 4 hydroxy 6 hydroxymethyl 7 8 dihydropteridine in the cytosol. Dihydroneopterin aldolase, encoded by WP_015144780.1.
- Chorismate + Ammonium -> 4-amino-4-deoxychorismate + H2O in the cytosol. PABB (EC 2.6.1.85), no gene assigned.

Polyprenyl Metabolism
- Farnesyl diphosphate + 7 Isopentenyl diphosphate -> 7 Diphosphate + All trans Decaprenyl diphosphate in the cytosol. Decaprenyl synthase (EC 2.5.1.91), encoded by WP_015145235.1.
- Isopentenyl diphosphate + All trans Decaprenyl diphosphate -> Diphosphate + Undecaprenyl diphosphate in the cytosol. Undecaprenyl-diphosphate synthase, encoded by WP_015145235.1.

Pyrimidine catabolism
- 5,6-dihydrouracil + Nicotinamide adenine dinucleotide phosphate <-> H+ + Nicotinamide adenine dinucleotide phosphate - reduced + Uracil in the cytosol. Dihydrouracil dehydrogenase (NADP) (EC 1.3.1.2), encoded by WP_015143649.1.

Fatty Acid Metabolism
- 3 H+ + Malonyl-CoA + 2 Nicotinamide adenine dinucleotide phosphate - reduced + Octadecanoate (n-C18:0) -> CO2 + Coenzyme A + H2O + 2 Nicotinamide adenine dinucleotide phosphate + Arachidic acid in the cytosol. FAS200, no gene assigned.

Fructose and mannose metabolism
- D-Fructose 1-phosphate <-> Dihydroxyacetone phosphate + D-Glyceraldehyde in the cytosol. D Fructose 1 phosphate D glyceraldehyde 3 phosphate lyase (EC 4.1.2.13), encoded by WP_015146024.1.
- GTP + H+ + D-Mannose 1-phosphate -> GDP-D-mannose + Diphosphate in the cytosol. Mannose 1 phosphate guanylyltransferase (EC 2.7.7.13), encoded by WP_015143723.1 or WP_041392207.1.

Galactose metabolism
- H2O + Tryptophanyl-beta-D-glucuronide -> D-Glucuronate + H+ + L-Tryptophan in the cytosol. Beta-glucuronidase (tryptophanyl), no gene assigned.
- L-Tryptophan + UDP-D-glucuronate <-> UDP + Tryptophanyl-beta-D-glucuronide in the cytosol. Glucuronosyltransferase (tryptophanyl), no gene assigned.

Glutathione metabolism
- Reduced glutathione + H2O -> Cys-Gly + L-Glutamate in the cytosol. Glutathione hydralase (periplasmic) (EC 3.4.19, 3.4.19.13), encoded by WP_015144139.1.
- ATP + 2 H2O + 5-Oxoproline -> ADP + L-Glutamate + H+ + Phosphate in the cytosol. 5-Oxoproline amidohydrolase (ATP-hydrolysing) (ir) (EC 3.5.2.9), encoded by WP_015146005.1.

Hydrogen production
- H2 + Nicotinamide adenine dinucleotide phosphate -> H+ + Nicotinamide adenine dinucleotide phosphate - reduced in the cytosol. Bidirectional [NiFe] Hydrogenase (EC 1.12.1.5), encoded by WP_015144261.1 and WP_015144262.1 and WP_015144264.1 and WP_015144266.1 and WP_015144267.1.

Butanoate metabolism
- CO2 + H2O <-> H+ + Bicarbonate in the cytosol. HCO3 equilibration reaction (EC 4.2.1.1), encoded by WP_015142083.1 or WP_015142301.1 (can also be spontaneous).

Central Metabolism
- Myo-Inositol + Nicotinamide adenine dinucleotide -> H+ + Nicotinamide adenine dinucleotide - reduced + 2-Inosose in the cytosol. Inositol 2-dehydrogenase (EC 1.1.1.18), encoded by WP_015144561.1 or WP_015145058.1.
- CO2 + H2O + D-Ribulose 1,5-bisphosphate -> 2 3-Phospho-D-glycerate + 2 H+ in the cytosol. Ribulose-bisphosphate carboxylase (EC 4.1.1.39), encoded by WP_015142085.1 and WP_015142087.1.

Anaplerotic Pathway
- Menaquinol 8 + 2 Pyruvate + Dihydrolipoyl carrier protein LarG <-> 2 D-Lactate + Menaquinone 8 + Lipoyl carrier protein LarG in the cytosol. Lactate dehydrogenase, no gene assigned.

Glycine, serine and threonine metabolism
- Nicotinamide adenine dinucleotide + Dihydrolipoyl carrier protein LarG -> H+ + Nicotinamide adenine dinucleotide - reduced + Lipoyl carrier protein LarG in the cytosol. Dihydrolipoamide dehydrogenase, no gene assigned.

Starch and sucrose metabolism
- H2O + Maltose -> 2 D-Glucose in the cytosol. Alpha glucosidase (EC 3.2.1.20), encoded by WP_015145522.1.
- Maltose + Phosphate -> D-Glucose + Beta D Glucose 1 phosphate in the cytosol. Maltose phosphorylase (EC 2.4.1.8), no gene assigned.

Inositol phosphate metabolism
- D-Glucose 6-phosphate -> 1D-myo-Inositol 1-phosphate in the cytosol. Myo Inositol 1 phosphate synthase (EC 5.5.1.4), encoded by WP_015143576.1 or WP_015145663.1.

1 2 Propanediol Catabolism
- Coenzyme A + Nicotinamide adenine dinucleotide + Propanal <-> H+ + Nicotinamide adenine dinucleotide - reduced + Propanoyl-CoA in the cytosol. Methylmalonate-semialdehyde dehydrogenase (propanol) (EC 1.2.1.87), no gene assigned.

Sulfur metabolism
- 3 H2O + 3 Nicotinamide adenine dinucleotide phosphate + Methanethiol <-> 4 H+ + Methanesulfonate + 3 Nicotinamide adenine dinucleotide phosphate - reduced in the cytosol. Metanesulfonate reductase  NADPH2 (EC 1.8.2.2), no gene assigned.

NAD Metabolism
- ATP + Deamino-NAD+ + L-Glutamine + H2O -> AMP + L-Glutamate + H+ + Nicotinamide adenine dinucleotide + Diphosphate in the cytosol. Nicotinate-mononucleotide adenylyltransferase (EC 6.3.5.1), encoded by WP_015142867.1.
- H2O + NMN -> Phosphate + N Ribosylnicotinamide C11H15N2O5 in the cytosol. Nicotinamide ribonucleotide phosphohydrolase (EC 3.1.3.5), no gene assigned.

Nicotinate and nicotinamide metabolism
- H+ + Nicotinate + 5-Phospho-alpha-D-ribose 1-diphosphate -> Nicotinate D-ribonucleotide + Diphosphate in the cytosol. NAPRTase (EC 2.4.2.11), encoded by WP_015142870.1.

Other
- H+ + Ammonia <-> Ammonium in the cytosol. Ammomnium proton dissociation, spontaneous (no gene).

Biomass and maintenance functions
- ATP + H2O -> ADP + H+ + Phosphate in the cytosol. Nucleoside-triphosphatase (ATP) (EC 3.6.4.9), encoded by WP_015142131.1 or WP_015143932.1 or WP_015143935.1 or WP_015144225.1 or WP_015145547.1.
- ATP + H2O -> ADP + H+ + Phosphate in the cytosol. ATP maintenance requirement (EC 3.6.1.15, 3.6.1.3, 3.6.1.5), spontaneous (no gene).

Nitrite metabolism
- Nitrate + Reduced thioredoxin -> H2O + Nitrite + Oxidized thioredoxin in the cytosol. NTRARz, encoded by WP_015142556.1.

Photorespiration/Glyoxylate Degredation
- H+ + Oxalate -> CO2 + Formate in the cytosol. Oxalate decarboxylase (EC 4.1.1.2), encoded by WP_041391890.1.

Aromatic Acid Breakdown
- Phenylacetic acid [extracellular space] <-> Phenylacetic acid [periplasm]. Phenylacetic acid transport via outer membrane porin, encoded by WP_015143218.1.

Gluconeogenesis
- H+ + Pyruvate + Lipoamide -> CO2 + S-Acetyldihydrolipoamide in the cytosol. Pyruvate dehydrogenase (lipoamide) (EC 1.2.4.1), encoded by WP_015141884.1.
- Coenzyme A + S-Acetyldihydrolipoamide <-> Acetyl-CoA + Dihydrolipoamide in the cytosol. Pyruvate dehydrogenase (dihydrolipoamide) reversible (EC 2.3.1.12), encoded by WP_041393368.1.

TCA cycle
- Nicotinamide adenine dinucleotide + Dihydrolipoamide -> H+ + Nicotinamide adenine dinucleotide - reduced + Lipoamide in the cytosol. Pyruvate dehydrogenase (dihydrolipoamide dehydrogenase) reversible (EC 1.8.1.4), encoded by WP_015142013.1 or WP_015142963.1 or WP_015143895.1.

Respiration
- ATP + Diphosphate -> ADP + Inorganic triphosphate in the cytosol. Polyphosphate kinase, encoded by WP_015143651.1 or WP_015144691.1.
- ATP + Phosphate -> ADP + Diphosphate in the cytosol. Polyphosphate kinase, encoded by WP_015144691.1.

Calvin cycle/Pentose phosphate pathway
- ATP + D-Ribulose 5-phosphate -> ADP + H+ + D-Ribulose 1,5-bisphosphate in the cytosol. Phosphoribulokinase (EC 2.7.1.19), encoded by WP_015145549.1.

Vitamin B6 metabolism
- O2 + Pyridoxine -> Hydrogen peroxide + Pyridoxal in the cytosol. Pyridoxine oxidase (EC 1.4.3.5), encoded by WP_015142377.1 or WP_015144623.1 or WP_015144738.1.

Pyridoxine Metabolism
- 2 Hydrogen peroxide + Pyridoxamine -> 2 H2O + Ammonium + 0.5 O2 + Pyridoxal in the cytosol. Pyridoxal oxidase (EC 1.4.3.5), encoded by WP_015144738.1.

Carbon fixation
- O2 + D-Ribulose 1,5-bisphosphate -> 2-Phosphoglycolate + 3-Phospho-D-glycerate + 2 H+ in the cytosol. Ribulose-bisphosphate carboxylase (EC 4.1.1.39), encoded by WP_015142085.1 and WP_015142087.1.

Cofactor Metabolism
- Fe2+ + Sirohydrochlorin 2 -> 2 H+ + Siroheme in the cytosol. SHCHF2, encoded by WP_015145305.1.

Glycogen and sucrose metabolism
- D-Fructose 6-phosphate + UDPglucose -> H+ + Sucrose 6-phosphate + UDP in the cytosol. Sucrose phosphate synthase (EC 2.4.1.14), encoded by WP_015142411.1.
- H2O + Sucrose 6-phosphate -> Phosphate + Sucrose in the cytosol. Sucrose-phosphate phosphatase (EC 3.1.3.24), encoded by WP_015144764.1.

Aromatic Compound degradation
- 4 H+ + Succinyl-CoA + Benzoate <-> Succinate + Benzoyl-CoA in the cytosol. Succinyl:benzoate CoA transferase, encoded by WP_015143502.1.
- 4-Hydroxybenzoate + Succinyl-CoA <-> Succinate + 4 hydroxybenoyl CoA in the cytosol. Succinyl:4-hydroxybenzoate CoA transferase, encoded by WP_015143502.1.

SUCC transport
- ATP [cytosol] + H2O [cytosol] + Succinate [extracellular space] -> ADP [cytosol] + H+ [cytosol] + Phosphate [cytosol] + Succinate [cytosol]. Succinate transport via ABC system, encoded by WP_015142897.1.

Sulfur Cysteine and methionine metabolism
- 8 H+ + Sulfite + 6 Reduced ferredoxin -> 3 H2O + Hydrogen sulfide + 6 Oxidized ferredoxin in the cytosol. Ferredoxin-sulfite reductase (EC 1.8.7.1), encoded by WP_015144762.1.

Cofactor and Prosthetic Group Metabolism
- Hydrogen peroxide + Reduced thioredoxin -> 2 H2O + Oxidized thioredoxin in the cytosol. Hydrogen peroxide reductase (thioredoxin) (EC 1.11.1.16), encoded by WP_015142283.1 and WP_015145835.1.

Tryptophan metabolism
- 2-Oxoglutarate + L-Tryptophan <-> L-Glutamate + Indolepyruvate in the cytosol. Tryptophan transaminase (EC 2.6.1.27), encoded by WP_015142190.1 or WP_015145634.1.

Aminosugar metabolism
- H2O + UDP-N-acetyl-D-glucosamine -> N-Acetyl-D-mannosamine + H+ + UDP in the cytosol. UDP-N-acetyl-D-glucosamine 2-epimerase (Hydrolysis) (EC 5.1.3.7), encoded by WP_015145944.1.

UREA CYCLE
- 2 H+ + H2O + Urea -> CO2 + 2 Ammonium in the cytosol. Urease (EC 3.5.1.5), encoded by WP_015143349.1 and WP_015143908.1 and WP_015145540.1 and WP_015145541.1 and WP_015145690.1 and WP_015145692.1 and WP_041392085.1.

Transport, ABC system
- ATP [cytosol] + H2O [cytosol] + Urea [periplasm] -> ADP [cytosol] + H+ [cytosol] + Phosphate [cytosol] + Urea [cytosol]. Urea transport via ABC system (periplasm), encoded by WP_015143281.1 and WP_015143903.1 and WP_015143905.1 and WP_015143907.1 and WP_041393154.1.

Xylan Metabolism
- H2O + Xylan (12 backbone units, 3 glcur side chain) -> Xylan (4 backbone units, 1 glcur side chain) + Xylan (8 backbone units, 2 glcur side chain) in the extracellular space. Xylanase (endo-acting) (extracellular), encoded by WP_015142348.1.
- H2O + Xylan (8 backbone units, 2 glcur side chain) -> 2 Xylan (4 backbone units, 1 glcur side chain) in the extracellular space. Xylanase (endo-acting) (extracellular), encoded by WP_015142348.1.